One subsystem of Path2Models BMID000000140326, a genome-scale metabolic model of Kosmotoga olearia (strain TBF 19.5.1): 2 reactions and 1 gene.
The model assigns no subsystems; reactions are grouped by the KEGG pathway of their KEGG reaction, so a group may be only a fragment of its pathway. Arrows are two-way because the pipeline did not curate directions.

1. MNXR17586_i, EC 3.2.1.35
   H2O + MNXM9283 <=> N-Acetylgalactosamine + MNXM9321  (intracellular)
   Genes: Kole_1175

2. MNXR60523_i, EC 3.2.1.35
   H2O + MNXM7898 <=> MNXM9321 + N-Acetylgalactosamine 4-sulfate  (intracellular)
   Genes: Kole_1175

Subsystem: Glycosaminoglycan degradation